One subsystem of KBase model GCF_000157895.3, a genome-scale metabolic model of Mycobacterium kansasii ATCC 12478: 13 reactions and 23 genes.
The model file names no subsystems; reactions are grouped by the subsystem or pathway that their identifiers have in BiGG, VMH, KEGG or MetaCyc, so a group may be only a fragment of its pathway.

reaction | equation | compartment | EC | gene rule | PMID
nitrite transport in via proton symport, reversible | H+ [extracellular space] + Nitrite [extracellular space] ⇌ H+ [cytosol] + Nitrite [cytosol] | several | - | MKAN_RS01540 or (MKAN_RS16060 and MKAN_RS06920 and MKAN_RS04430 and MKAN_RS16085 and MKAN_RS17740) | -
Cadmium-translocating P-type ATPase | H2O [cytosol] + ATP [cytosol] + Cd2+ [cytosol] → ADP [cytosol] + Phosphate [cytosol] + H+ [cytosol] + Cd2+ [extracellular space] | several | 3.6.3.3, 3.6.3.46, 3.A.3.-.- | MKAN_RS14925 and MKAN_RS27300 and MKAN_RS19920 and MKAN_RS25920 | -
FMNH2-dependent monooxygenase (sulfoacetate) | O2 + FMNH2 + Sulfoacetate → H2O + Glyoxalate + FMN + H+ + Sulfite | cytosol | - | MKAN_RS17695 | -
iron (II) transport via ABC system | H2O [cytosol] + ATP [cytosol] + Fe2+ [extracellular space] → ADP [cytosol] + Phosphate [cytosol] + H+ [cytosol] + Fe2+ [cytosol] | several | - | feoB | -
phosphate-transporting ATPase | H2O [cytosol] + ATP [cytosol] + Phosphate [extracellular space] ⇌ ADP [cytosol] + 2 Phosphate [cytosol] + H+ [cytosol] | several | 3.6.3.27, 3.A.1.7.-, 7.3.2.1 | pstS and pstS and pstC and pstB and pstS and pstC and pstA and pstS and pstA and pstS | -
K(+)-importing ATPase | H2O [cytosol] + ATP [cytosol] + K+ [extracellular space] → ADP [cytosol] + Phosphate [cytosol] + H+ [cytosol] + K+ [cytosol] | several | 3.6.3.10, 3.6.3.12, 7.2.2.d | kdpB or kdpA or MKAN_RS08005 | -
FMN-dependent monooxygenase (taurine) | O2 + Taurine + FMNH2 → H2O + FMN + H+ + Sulfite + Aminoacetaldehyde | cytosol | 1.14.14.5 | MKAN_RS17695 | -
sulfate-transporting ATPase | H2O [cytosol] + ATP [cytosol] + Sulfate [extracellular space] → ADP [cytosol] + Phosphate [cytosol] + Sulfate [cytosol] + H+ [cytosol] | several | 3.6.3.25 | MKAN_RS04825 and MKAN_RS04810 and cysW and cysT | -
ATP phosphohydrolase (ferric-ion-transporting) | H2O [cytosol] + ATP [cytosol] + fe3 [extracellular space] → ADP [cytosol] + Phosphate [cytosol] + H+ [cytosol] + fe3 [cytosol] | several | 3.6.3.30, 7.2.2.e | - | -
Mercury (Hg+2) ABC transporter | H2O [cytosol] + ATP [cytosol] + Hg2+ [cytosol] → ADP [cytosol] + Phosphate [cytosol] + H+ [cytosol] + Hg2+ [extracellular space] | several | - | MKAN_RS14925 and MKAN_RS27300 and MKAN_RS19920 and MKAN_RS25920 | -
FMNH2-dependent monooxygenase (ethanesulfonate) | O2 + FMNH2 + ethanesulfonate → H2O + FMN + H+ + Acetaldehyde + Sulfite | cytosol | - | MKAN_RS17695 | -
thiosulfate transport via ABC system | H2O [cytosol] + ATP [cytosol] + H2S2O3 [extracellular space] → ADP [cytosol] + Phosphate [cytosol] + H+ [cytosol] + H2S2O3 [cytosol] | several | 3.6.3.25, 7.3.2.d | MKAN_RS04825 or MKAN_RS04810 | -
FMNH2-dependent monooxygenase | O2 + FMNH2 + Isethionate → H2O + FMN + H+ + Sulfite + Glycolaldehyde | cytosol | 1.14.14.5 | MKAN_RS17695 | -

Genes: MKAN_RS01540, MKAN_RS16060, MKAN_RS06920, MKAN_RS04430, MKAN_RS16085, MKAN_RS17740, MKAN_RS14925, MKAN_RS27300, MKAN_RS19920, MKAN_RS25920, MKAN_RS17695, feoB, pstS, pstC, pstB, pstA, kdpB, kdpA, MKAN_RS08005, MKAN_RS04825, MKAN_RS04810, cysW, cysT

Subsystem: Inorganic Ion Transport and Metabolism